# Carbon fixation pathways in prokaryotes - Streptococcus agalactiae 138spar
KEGG pathway sagc00720
Organism: Streptococcus agalactiae 138spar (Prokaryotes > Bacteria > Bacilli > Streptococcus)
The steps and any description are KEGG's general ones. This genome's genes are matched to them by orthology.
Class: Metabolism > Energy metabolism

Reactions
- Acetyl-CoA => Malonyl-CoA. ATP + Acetyl-CoA + HCO3- <=> ADP + Orthophosphate + Malonyl-CoA (R00742, EC 6.4.1.2). Catalysed by acetyl-CoA carboxylase, biotin carboxylase subunit: DN94_00665; acetyl-CoA carboxylase carboxyl transferase subunit alpha: DN94_00675; acetyl-CoA carboxylase carboxyl transferase subunit beta: DN94_00670; acetyl-CoA carboxylase biotin carboxyl carrier protein: DN94_00655.
- Acetoacetyl-CoA => Acetyl-CoA. 2 Acetyl-CoA <=> CoA + Acetoacetyl-CoA (R00238, EC 2.3.1.9). Catalysed by acetyl-CoA C-acetyltransferase: DN94_02625.
- Pyruvate => Phosphoenolpyruvate. ATP + Pyruvate + Orthophosphate <=> AMP + Phosphoenolpyruvate + Diphosphate (R00206, EC 2.7.9.1). Catalysed by pyruvate, orthophosphate dikinase: DN94_07460.
- Phosphoenolpyruvate => Oxaloacetate. Orthophosphate + Oxaloacetate <=> H2O + Phosphoenolpyruvate + CO2 (R00345, EC 4.1.1.31). Catalysed by phosphoenolpyruvate carboxylase: DN94_03580.
- Formate + Tetrahydrofolate => 10-Formyltetrahydrofolate. Tetrahydrofolate + Formate + ATP <=> ADP + Orthophosphate + 10-Formyltetrahydrofolate (R00943, EC 6.3.4.3). Catalysed by formate--tetrahydrofolate ligase: DN94_04835.
- 10-Formyltetrahydrofolate => 5,10-Methenyltetrahydrofolate. 5,10-Methenyltetrahydrofolate + H2O <=> 10-Formyltetrahydrofolate + H+ (R01655, EC 3.5.4.9). Catalysed by methylenetetrahydrofolate dehydrogenase (NADP+) / methenyltetrahydrofolate cyclohydrolase: DN94_02760.
- 5,10-Methenyltetrahydrofolate => 5,10-Methylenetetrahydrofolate. 5,10-Methylenetetrahydrofolate + NADP+ <=> 5,10-Methenyltetrahydrofolate + NADPH (R01220, EC 1.5.1.5). Catalysed by methylenetetrahydrofolate dehydrogenase (NADP+) / methenyltetrahydrofolate cyclohydrolase: DN94_02760.
- Acetyl phosphate <=> Acetate. ATP + Acetate <=> ADP + Acetyl phosphate (R00315, EC 2.7.2.1). Catalysed by acetate kinase: DN94_01920.
